One subsystem of NT5048 (franciscozorrilla/melanie_screen_GEMs), a genome-scale metabolic model of an organism or community that the file does not name: 185 reactions and 81 genes (part 2 of 2).
The model file names no subsystems; reactions are grouped by the subsystem or pathway that their identifiers have in BiGG, VMH, KEGG or MetaCyc, so a group may be only a fragment of its pathway.

reaction | equation | compartment | EC | gene rule | PMID
L-leucine reversible transport via proton symport (periplasm) | H+ [periplasm] + L-Leucine [periplasm] <=> H+ [cytosol] + L-Leucine [cytosol] | several | - | - | -
Lipoate transport via proton symport (periplasm) | H+ [periplasm] + Lipoate [periplasm] => H+ [cytosol] + Lipoate [cytosol] | several | - | - | -
Maltose transport via ABC system (periplasm) | ATP [cytosol] + H2O [cytosol] + Maltose [periplasm] => ADP [cytosol] + H+ [cytosol] + Maltose [cytosol] + Phosphate [cytosol] | several | 3.6.3.19 | NZ_CP070062_1_2487 | -
Maltohexaose transport via ABC system (periplasm) | ATP [cytosol] + H2O [cytosol] + Maltohexaose [periplasm] => ADP [cytosol] + H+ [cytosol] + Maltohexaose [cytosol] + Phosphate [cytosol] | several | - | NZ_CP070062_1_2487 | -
Maltose transport via PEP:Pyr PTS (periplasm) | Phosphoenolpyruvate [cytosol] + Maltose [periplasm] => Maltose 6'-phosphate [cytosol] + Pyruvate [cytosol] | several | - | NZ_CP070062_1_3049 or NZ_CP070062_1_900 or (NZ_CP070062_1_3049 and NZ_CP070062_1_900) | -
D-mannose transport via PEP:Pyr PTS (periplasm) | Phosphoenolpyruvate [cytosol] + D-Mannose [periplasm] => D-Mannose 6-phosphate [cytosol] + Pyruvate [cytosol] | several | - | NZ_CP070062_1_3049 or NZ_CP070062_1_900 or (NZ_CP070062_1_3049 and NZ_CP070062_1_900) | -
Melibiose transport in via symport (periplasm) | H+ [periplasm] + Melibiose [periplasm] => H+ [cytosol] + Melibiose [cytosol] | several | - | NZ_CP070062_1_1906 | -
Methanol reversible transport via diffusion (periplasm) | Methanol [periplasm] <=> Methanol [cytosol] | several | - | none (spontaneous) | -
Ammonium transport out via K+ antiport (periplasm) | Potassium [cytosol] + Ammonium [periplasm] => Ammonium [cytosol] + Potassium [periplasm] | several | - | - | -
Nitrate transport via ABC system (periplasm) | ATP [cytosol] + H2O [cytosol] + Nitrate [periplasm] => ADP [cytosol] + H+ [cytosol] + Nitrate [cytosol] + Phosphate [cytosol] | several | 3.6.3.26 | NZ_CP070062_1_81 | -
Orotate transport via proton symport (2 H) (periplasm) | 2 H+ [periplasm] + Orotate [periplasm] => 2 H+ [cytosol] + Orotate [cytosol] | several | - | NZ_CP070062_1_1539 | -
Phosphatidate transport via ABC system (n-C12:0, periplasm) | ATP [cytosol] + H2O [cytosol] + 1,2-didodecanoyl-sn-glycerol 3-phosphate [cytosol] => ADP [cytosol] + H+ [cytosol] + Phosphate [cytosol] + 1,2-didodecanoyl-sn-glycerol 3-phosphate [periplasm] | several | - | NZ_CP070062_1_1011 or NZ_CP070062_1_1894 or NZ_CP070062_1_979 | -
Phosphatidate transport via ABC system (n-C14:0, periplasm) | ATP [cytosol] + H2O [cytosol] + 1,2-ditetradecanoyl-sn-glycerol 3-phosphate [cytosol] => ADP [cytosol] + H+ [cytosol] + Phosphate [cytosol] + 1,2-ditetradecanoyl-sn-glycerol 3-phosphate [periplasm] | several | - | NZ_CP070062_1_1011 or NZ_CP070062_1_1894 or NZ_CP070062_1_979 | -
Phosphatidate transport via ABC system (n-C14:1, periplasm) | ATP [cytosol] + H2O [cytosol] + 1,2-ditetradec-7-enoyl-sn-glycerol 3-phosphate [cytosol] => ADP [cytosol] + H+ [cytosol] + Phosphate [cytosol] + 1,2-ditetradec-7-enoyl-sn-glycerol 3-phosphate [periplasm] | several | - | NZ_CP070062_1_1011 or NZ_CP070062_1_1894 or NZ_CP070062_1_979 | -
Phosphatidate transport via ABC system (n-C16:0, periplasm) | ATP [cytosol] + H2O [cytosol] + 1,2-dihexadecanoyl-sn-glycerol 3-phosphate [cytosol] => ADP [cytosol] + H+ [cytosol] + Phosphate [cytosol] + 1,2-dihexadecanoyl-sn-glycerol 3-phosphate [periplasm] | several | - | NZ_CP070062_1_1011 or NZ_CP070062_1_1894 or NZ_CP070062_1_979 | -
Phosphatidate transport via ABC system (n-C16:1, periplasm) | ATP [cytosol] + H2O [cytosol] + 1,2-dihexadec-9-enoyl-sn-glycerol 3-phosphate [cytosol] => ADP [cytosol] + H+ [cytosol] + Phosphate [cytosol] + 1,2-dihexadec-9-enoyl-sn-glycerol 3-phosphate [periplasm] | several | - | NZ_CP070062_1_1011 or NZ_CP070062_1_1894 or NZ_CP070062_1_979 | -
Phosphatidate transport via ABC system (n-C18:0, periplasm) | ATP [cytosol] + H2O [cytosol] + 1,2-dioctadecanoyl-sn-glycerol 3-phosphate [cytosol] => ADP [cytosol] + H+ [cytosol] + Phosphate [cytosol] + 1,2-dioctadecanoyl-sn-glycerol 3-phosphate [periplasm] | several | - | NZ_CP070062_1_1011 or NZ_CP070062_1_1894 or NZ_CP070062_1_979 | -
Phosphatidate transport via ABC system (n-C18:1, periplasm) | ATP [cytosol] + H2O [cytosol] + 1,2-dioctadec-11-enoyl-sn-glycerol 3-phosphate [cytosol] => ADP [cytosol] + H+ [cytosol] + Phosphate [cytosol] + 1,2-dioctadec-11-enoyl-sn-glycerol 3-phosphate [periplasm] | several | - | NZ_CP070062_1_1011 or NZ_CP070062_1_1894 or NZ_CP070062_1_979 | -
Phosphatidylethanolamine transport via ABC system (n-C12:0, periplasm) | ATP [cytosol] + H2O [cytosol] + Phosphatidylethanolamine (didodecanoyl, n-C12:0) [cytosol] => ADP [cytosol] + H+ [cytosol] + Phosphate [cytosol] + Phosphatidylethanolamine (didodecanoyl, n-C12:0) [periplasm] | several | - | NZ_CP070062_1_1011 or NZ_CP070062_1_1894 or NZ_CP070062_1_913 or NZ_CP070062_1_979 | -
Phosphatidylethanolamine transport via ABC system (n-C14:0, periplasm) | ATP [cytosol] + H2O [cytosol] + Phosphatidylethanolamine (ditetradecanoyl, n-C14:0) [cytosol] => ADP [cytosol] + H+ [cytosol] + Phosphate [cytosol] + Phosphatidylethanolamine (ditetradecanoyl, n-C14:0) [periplasm] | several | - | NZ_CP070062_1_1011 or NZ_CP070062_1_1894 or NZ_CP070062_1_979 | -
Phosphatidylethanolamine transport via ABC system (n-C14:1, periplasm) | ATP [cytosol] + H2O [cytosol] + Phosphatidylethanolamine (ditetradec-7-enoyl, n-C14:1) [cytosol] => ADP [cytosol] + H+ [cytosol] + Phosphate [cytosol] + Phosphatidylethanolamine (ditetradec-7-enoyl, n-C14:1) [periplasm] | several | - | NZ_CP070062_1_1011 or NZ_CP070062_1_1894 or NZ_CP070062_1_979 | -
Phosphatidylethanolamine transport via ABC system (n-C16:0, periplasm) | ATP [cytosol] + H2O [cytosol] + Phosphatidylethanolamine (dihexadecanoyl, n-C16:0) [cytosol] => ADP [cytosol] + H+ [cytosol] + Phosphate [cytosol] + Phosphatidylethanolamine (dihexadecanoyl, n-C16:0) [periplasm] | several | - | NZ_CP070062_1_1011 or NZ_CP070062_1_1894 or NZ_CP070062_1_913 or NZ_CP070062_1_979 | -
Phosphatidylethanolamine transport via ABC system (n-C16:1, periplasm) | ATP [cytosol] + H2O [cytosol] + Phosphatidylethanolamine (dihexadec-9enoyl, n-C16:1) [cytosol] => ADP [cytosol] + H+ [cytosol] + Phosphate [cytosol] + Phosphatidylethanolamine (dihexadec-9enoyl, n-C16:1) [periplasm] | several | - | NZ_CP070062_1_1011 or NZ_CP070062_1_1894 or NZ_CP070062_1_913 or NZ_CP070062_1_979 | -
Phosphatidylethanolamine transport via ABC system (n-C18:0, periplasm) | ATP [cytosol] + H2O [cytosol] + Phosphatidylethanolamine (dioctadecanoyl, n-C18:0) [cytosol] => ADP [cytosol] + H+ [cytosol] + Phosphate [cytosol] + Phosphatidylethanolamine (dioctadecanoyl, n-C18:0) [periplasm] | several | - | NZ_CP070062_1_1011 or NZ_CP070062_1_1894 or NZ_CP070062_1_913 or NZ_CP070062_1_979 | -
Phosphatidylethanolamine transport via ABC system (n-C18:1, periplasm) | ATP [cytosol] + H2O [cytosol] + Phosphatidylethanolamine (dioctadec-11-enoyl, n-C18:1) [cytosol] => ADP [cytosol] + H+ [cytosol] + Phosphate [cytosol] + Phosphatidylethanolamine (dioctadec-11-enoyl, n-C18:1) [periplasm] | several | - | NZ_CP070062_1_1011 or NZ_CP070062_1_1894 or NZ_CP070062_1_913 or NZ_CP070062_1_979 | -
Phosphatidylglycerol transport via ABC system (n-C12:0, periplasm) | ATP [cytosol] + H2O [cytosol] + Phosphatidylglycerol (didodecanoyl, n-C12:0) [cytosol] => ADP [cytosol] + H+ [cytosol] + Phosphate [cytosol] + Phosphatidylglycerol (didodecanoyl, n-C12:0) [periplasm] | several | - | NZ_CP070062_1_1011 or NZ_CP070062_1_1894 or NZ_CP070062_1_979 | -
Phosphatidylglycerol transport via ABC system (n-C14:0, periplasm) | ATP [cytosol] + H2O [cytosol] + Phosphatidylglycerol (ditetradecanoyl, n-C14:0) [cytosol] => ADP [cytosol] + H+ [cytosol] + Phosphate [cytosol] + Phosphatidylglycerol (ditetradecanoyl, n-C14:0) [periplasm] | several | - | NZ_CP070062_1_1011 or NZ_CP070062_1_1894 or NZ_CP070062_1_979 | -
Phosphatidylglycerol transport via ABC system (n-C14:1, periplasm) | ATP [cytosol] + H2O [cytosol] + Phosphatidylglycerol (ditetradec-7-enoyl, n-C14:1) [cytosol] => ADP [cytosol] + H+ [cytosol] + Phosphate [cytosol] + Phosphatidylglycerol (ditetradec-7-enoyl, n-C14:1) [periplasm] | several | - | NZ_CP070062_1_1011 or NZ_CP070062_1_1894 or NZ_CP070062_1_979 | -
Phosphatidylglycerol transport via ABC system (n-C16:0, periplasm) | ATP [cytosol] + H2O [cytosol] + Phosphatidylglycerol (dihexadecanoyl, n-C16:0) [cytosol] => ADP [cytosol] + H+ [cytosol] + Phosphate [cytosol] + Phosphatidylglycerol (dihexadecanoyl, n-C16:0) [periplasm] | several | - | NZ_CP070062_1_1011 or NZ_CP070062_1_1894 or NZ_CP070062_1_979 | -
Phosphatidylglycerol transport via ABC system (n-C16:1, periplasm) | ATP [cytosol] + H2O [cytosol] + Phosphatidylglycerol (dihexadec-9-enoyl, n-C16:1) [cytosol] => ADP [cytosol] + H+ [cytosol] + Phosphate [cytosol] + Phosphatidylglycerol (dihexadec-9-enoyl, n-C16:1) [periplasm] | several | - | NZ_CP070062_1_1011 or NZ_CP070062_1_1894 or NZ_CP070062_1_979 | -
Phosphatidylglycerol transport via ABC system (n-C18:0, periplasm) | ATP [cytosol] + H2O [cytosol] + Phosphatidylglycerol (dioctadecanoyl, n-C18:0) [cytosol] => ADP [cytosol] + H+ [cytosol] + Phosphate [cytosol] + Phosphatidylglycerol (dioctadecanoyl, n-C18:0) [periplasm] | several | - | NZ_CP070062_1_1011 or NZ_CP070062_1_1894 or NZ_CP070062_1_979 | -
Phosphatidylglycerol transport via ABC system (n-C18:1, periplasm) | ATP [cytosol] + H2O [cytosol] + Phosphatidylglycerol (dioctadec-11-enoyl, n-C18:1) [cytosol] => ADP [cytosol] + H+ [cytosol] + Phosphate [cytosol] + Phosphatidylglycerol (dioctadec-11-enoyl, n-C18:1) [periplasm] | several | - | NZ_CP070062_1_1011 or NZ_CP070062_1_1894 or NZ_CP070062_1_979 | -
Phosphatidylglycerophosphate transport via ABC system (n-C12:0, periplasm) | ATP [cytosol] + H2O [cytosol] + Phosphatidylglycerophosphate (didodecanoyl, n-C12:0) [cytosol] => ADP [cytosol] + H+ [cytosol] + Phosphate [cytosol] + Phosphatidylglycerophosphate (didodecanoyl, n-C12:0) [periplasm] | several | - | NZ_CP070062_1_1011 or NZ_CP070062_1_1894 or NZ_CP070062_1_913 or NZ_CP070062_1_979 | -
Phosphatidylglycerophosphate transport via ABC system (n-C14:0, periplasm) | ATP [cytosol] + H2O [cytosol] + Phosphatidylglycerophosphate (ditetradecanoyl, n-C14:0) [cytosol] => ADP [cytosol] + H+ [cytosol] + Phosphate [cytosol] + Phosphatidylglycerophosphate (ditetradecanoyl, n-C14:0) [periplasm] | several | - | NZ_CP070062_1_1011 or NZ_CP070062_1_1894 or NZ_CP070062_1_979 | -
Phosphatidylglycerophosphate transport via ABC system (n-C14:1, periplasm) | ATP [cytosol] + H2O [cytosol] + Phosphatidylglycerophosphate (ditetradec-7-enoyl, n-C14:1) [cytosol] => ADP [cytosol] + H+ [cytosol] + Phosphate [cytosol] + Phosphatidylglycerophosphate (ditetradec-7-enoyl, n-C14:1) [periplasm] | several | - | NZ_CP070062_1_1011 or NZ_CP070062_1_1894 or NZ_CP070062_1_979 | -
Phosphatidylglycerophosphate transport via ABC system (n-C16:0, periplasm) | ATP [cytosol] + H2O [cytosol] + Phosphatidylglycerophosphate (dihexadecanoyl, n-C16:0) [cytosol] => ADP [cytosol] + H+ [cytosol] + Phosphate [cytosol] + Phosphatidylglycerophosphate (dihexadecanoyl, n-C16:0) [periplasm] | several | - | NZ_CP070062_1_1011 or NZ_CP070062_1_1894 or NZ_CP070062_1_913 or NZ_CP070062_1_979 | -
Phosphatidylglycerophosphate transport via ABC system (n-C16:1, periplasm) | ATP [cytosol] + H2O [cytosol] + Phosphatidylglycerophosphate (dihexadec-9-enoyl, n-C16:1) [cytosol] => ADP [cytosol] + H+ [cytosol] + Phosphate [cytosol] + Phosphatidylglycerophosphate (dihexadec-9-enoyl, n-C16:1) [periplasm] | several | - | NZ_CP070062_1_1011 or NZ_CP070062_1_1894 or NZ_CP070062_1_913 or NZ_CP070062_1_979 | -
Phosphatidylglycerophosphate transport via ABC system (n-C18:0, periplasm) | ATP [cytosol] + H2O [cytosol] + Phosphatidylglycerophosphate (dioctadecanoyl, n-C18:0) [cytosol] => ADP [cytosol] + H+ [cytosol] + Phosphate [cytosol] + Phosphatidylglycerophosphate (dioctadecanoyl, n-C18:0) [periplasm] | several | - | NZ_CP070062_1_1011 or NZ_CP070062_1_1894 or NZ_CP070062_1_913 or NZ_CP070062_1_979 | -
Phosphatidylglycerophosphate transport via ABC system (n-C18:1, periplasm) | ATP [cytosol] + H2O [cytosol] + Phosphatidylglycerophosphate (dioctadec-11-enoyl, n-C18:1) [cytosol] => ADP [cytosol] + H+ [cytosol] + Phosphate [cytosol] + Phosphatidylglycerophosphate (dioctadec-11-enoyl, n-C18:1) [periplasm] | several | - | NZ_CP070062_1_1011 or NZ_CP070062_1_1894 or NZ_CP070062_1_913 or NZ_CP070062_1_979 | -
Protoheme transport via ABC system (periplasm) | ATP [cytosol] + H2O [cytosol] + Protoheme [cytosol] => ADP [cytosol] + H+ [cytosol] + Phosphate [cytosol] + Protoheme [periplasm] | several | 3.6.3.41 | NZ_CP070062_1_2980 and NZ_CP070062_1_750 | -
Phosphate transport in via three Na+ symporter (periplasm) | 3 Sodium [periplasm] + Phosphate [periplasm] => 3 Sodium [cytosol] + Phosphate [cytosol] | several | - | NZ_CP070062_1_1701 | -
Inorganic diphosphatase (one proton translocation) (periplasm) | H2O [cytosol] + Diphosphate [cytosol] => 2 Phosphate [cytosol] + H+ [periplasm] | several | 3.6.1.1 | NZ_CP070062_1_2937 | -
Propanal transport via channel (periplasm) | Propanal [cytosol] <=> Propanal [periplasm] | several | - | - | -
Propanol transport in via proton symport (periplasm) | H+ [periplasm] + 1-Propanol [periplasm] => H+ [cytosol] + 1-Propanol [cytosol] | several | - | - | -
L-proline transport via ABC system (periplasm) | ATP [cytosol] + H2O [cytosol] + L-Proline [periplasm] => ADP [cytosol] + H+ [cytosol] + Phosphate [cytosol] + L-Proline [cytosol] | several | - | NZ_CP070062_1_2037 or NZ_CP070062_1_2139 or NZ_CP070062_1_802 or NZ_CP070062_1_908 | -
L-proline reversible transport via proton symport (periplasm) | H+ [periplasm] + L-Proline [periplasm] <=> H+ [cytosol] + L-Proline [cytosol] | several | - | - | -
L-Prolinylglycine (Pro-Gly) transport via ABC system (periplasm) | ATP [cytosol] + H2O [cytosol] + L-Prolinylglycine [periplasm] => ADP [cytosol] + H+ [cytosol] + Phosphate [cytosol] + L-Prolinylglycine [cytosol] | several | - | (NZ_CP070062_1_1486 and NZ_CP070062_1_297 and NZ_CP070062_1_3103) or (NZ_CP070062_1_297 and NZ_CP070062_1_301 and NZ_CP070062_1_3105) or (NZ_CP070062_1_1486 and NZ_CP070062_1_297 and NZ_CP070062_1_3103 and NZ_CP070062_1_3105) | -
Psicoselysine transport via proton symport (periplasm) | H+ [periplasm] + Psicoselysine [periplasm] => H+ [cytosol] + Psicoselysine [cytosol] | several | - | - | -
Putrescine transport via ABC system (periplasm) | ATP [cytosol] + H2O [cytosol] + Putrescine [periplasm] => ADP [cytosol] + H+ [cytosol] + Phosphate [cytosol] + Putrescine [cytosol] | several | 3.6.3.31 | NZ_CP070062_1_1589 or NZ_CP070062_1_603 or (NZ_CP070062_1_1589 and NZ_CP070062_1_1590) or (NZ_CP070062_1_1589 and NZ_CP070062_1_2943) or (NZ_CP070062_1_2943 and NZ_CP070062_1_2945) or (NZ_CP070062_1_2944 and NZ_CP070062_1_2945) or (NZ_CP070062_1_1589 and NZ_CP070062_1_1590 and NZ_CP070062_1_1591) | -
Putrescine/ornithine antiporter (periplasm) | Ornithine [cytosol] + Putrescine [periplasm] <=> Putrescine [cytosol] + Ornithine [periplasm] | several | - | - | -
Arginine/ornithine antiporter (periplasm) | Ornithine [cytosol] + L-Arginine [periplasm] <=> L-Arginine [cytosol] + Ornithine [periplasm] | several | - | - | -
Arginine/agmatine antiport (periplasm) | Agmatine [cytosol] + L-Arginine [periplasm] <=> L-Arginine [cytosol] + Agmatine [periplasm] | several | - | - | -
L-arginine transport out via proton antiport (cytoplasm to periplasm) | L-Arginine [cytosol] + H+ [periplasm] => H+ [cytosol] + L-Arginine [periplasm] | several | - | - | -
L-arginine transport via ABC system (periplasm) | ATP [cytosol] + H2O [cytosol] + L-Arginine [periplasm] => ADP [cytosol] + L-Arginine [cytosol] + H+ [cytosol] + Phosphate [cytosol] | several | 3.6.3.21 | NZ_CP070062_1_2271 or NZ_CP070062_1_908 or (NZ_CP070062_1_2500 and NZ_CP070062_1_2859) | -
Ornithine transport via ABC system (periplasm) | ATP [cytosol] + H2O [cytosol] + Ornithine [periplasm] => ADP [cytosol] + H+ [cytosol] + Ornithine [cytosol] + Phosphate [cytosol] | several | 3.6.3.21 | NZ_CP070062_1_2271 or NZ_CP070062_1_908 | -
P XYLtpp | P-methyltoluene [periplasm] <=> P-methyltoluene [cytosol] | several | - | - | -
Pyridoxamine import | Pyridoxamine [periplasm] => Pyridoxamine [cytosol] | several | - | - | -
D-ribose transport via ABC system (periplasm) | ATP [cytosol] + H2O [cytosol] + D-Ribose [periplasm] => ADP [cytosol] + H+ [cytosol] + Phosphate [cytosol] + D-Ribose [cytosol] | several | 3.6.3.17 | NZ_CP070062_1_1542 or NZ_CP070062_1_1544 or NZ_CP070062_1_2861 or (NZ_CP070062_1_1524 and NZ_CP070062_1_1541) or (NZ_CP070062_1_1542 and NZ_CP070062_1_557) or (NZ_CP070062_1_2476 and NZ_CP070062_1_2477) or (NZ_CP070062_1_2477 and NZ_CP070062_1_2478) or (NZ_CP070062_1_1541 and NZ_CP070062_1_1542 and NZ_CP070062_1_557) or (NZ_CP070062_1_1541 and NZ_CP070062_1_1599 and NZ_CP070062_1_557) or (NZ_CP070062_1_2476 and NZ_CP070062_1_2477 and NZ_CP070062_1_2478) or (NZ_CP070062_1_2476 and NZ_CP070062_1_2477 and NZ_CP070062_1_2479) or (NZ_CP070062_1_2476 and NZ_CP070062_1_2478 and NZ_CP070062_1_2479) or (NZ_CP070062_1_2477 and NZ_CP070062_1_2478 and NZ_CP070062_1_2479) or (NZ_CP070062_1_2476 and NZ_CP070062_1_2477 and NZ_CP070062_1_2478 and NZ_CP070062_1_2479) | -
Salmochelin S4 transport via ABC system periplasm | ATP [cytosol] + H2O [cytosol] + Salmochelin-S4 [cytosol] => ADP [cytosol] + H+ [cytosol] + Phosphate [cytosol] + Salmochelin-S4 [periplasm] | several | - | - | -
Sulfite transport via ABC system (periplasm) | ATP [cytosol] + H2O [cytosol] + Sulfite [periplasm] => ADP [cytosol] + H+ [cytosol] + Phosphate [cytosol] + Sulfite [cytosol] | several | - | NZ_CP070062_1_2945 | -
Sucrose transport via PEP:Pyr  (periplasm) | Phosphoenolpyruvate [cytosol] + Sucrose [periplasm] => Pyruvate [cytosol] + Sucrose 6-phosphate [cytosol] | several | - | NZ_CP070062_1_1888 or (NZ_CP070062_1_3049 and NZ_CP070062_1_900) | -
Sulfoacetate transport via ABC system (periplasm) | ATP [cytosol] + H2O [cytosol] + Sulfoacetate [periplasm] => ADP [cytosol] + H+ [cytosol] + Phosphate [cytosol] + Sulfoacetate [cytosol] | several | - | NZ_CP070062_1_2663 or NZ_CP070062_1_2664 or NZ_CP070062_1_3051 or NZ_CP070062_1_81 | -
L-threonine transport via ABC system (periplasm) | ATP [cytosol] + H2O [cytosol] + L-Threonine [periplasm] => ADP [cytosol] + H+ [cytosol] + Phosphate [cytosol] + L-Threonine [cytosol] | several | - | NZ_CP070062_1_908 | -
L-threonine reversible transport via proton symport (periplasm) | H+ [periplasm] + L-Threonine [periplasm] <=> H+ [cytosol] + L-Threonine [cytosol] | several | - | - | -
Trehalose transport via PEP:Pyr PTS (periplasm) | Phosphoenolpyruvate [cytosol] + Trehalose [periplasm] => Pyruvate [cytosol] + Alpha,alpha'-Trehalose 6-phosphate [cytosol] | several | 2.7.1.69 | NZ_CP070062_1_3049 or NZ_CP070062_1_900 or (NZ_CP070062_1_3049 and NZ_CP070062_1_900) | -
UHBZ1t LPAREN pp RPAREN | H+ [periplasm] + 4-Hydroxybenzoate [periplasm] <=> 4-Hydroxybenzoate [cytosol] + H+ [cytosol] | several | - | - | -
L-valine transport via ABC system (periplasm) | ATP [cytosol] + H2O [cytosol] + L-Valine [periplasm] => ADP [cytosol] + H+ [cytosol] + Phosphate [cytosol] + L-Valine [cytosol] | several | - | NZ_CP070062_1_908 | -
L-valine reversible transport via proton symport (periplasm) | H+ [periplasm] + L-Valine [periplasm] <=> H+ [cytosol] + L-Valine [cytosol] | several | - | NZ_CP070062_1_1143 | -
L-xylulose transport in via proton symport (periplasm) | H+ [periplasm] + L-Xylulose [periplasm] => H+ [cytosol] + L-Xylulose [cytosol] | several | - | NZ_CP070062_1_683 or (NZ_CP070062_1_682 and NZ_CP070062_1_683) | -
Chromate transport via ABC system (periplasm) | ATP [cytosol] + H2O [cytosol] + Chromate [periplasm] => ADP [cytosol] + H+ [cytosol] + Phosphate [cytosol] + Chromate [cytosol] | several | - | NZ_CP070062_1_2945 | -
Chromate transport out via proton antiport (cytoplasm to periplasm) | H+ [periplasm] + Chromate [cytosol] => H+ [cytosol] + Chromate [periplasm] | several | - | NZ_CP070062_1_2581 | -
L-cysteine export via ABC system (cytoplasm to periplasm) | ATP [cytosol] + L-Cysteine [cytosol] + H2O [cytosol] => ADP [cytosol] + H+ [cytosol] + Phosphate [cytosol] + L-Cysteine [periplasm] | several | 3.6.3.21 | NZ_CP070062_1_3116 | -
L-cysteine uptake via ABC system (periplasm) | ATP [cytosol] + H2O [cytosol] + L-Cysteine [periplasm] => ADP [cytosol] + L-Cysteine [cytosol] + H+ [cytosol] + Phosphate [cytosol] | several | 3.6.3.21 | NZ_CP070062_1_2270 and NZ_CP070062_1_2271 | -
D-arabinose transport via proton symport (periplasm) | H+ [periplasm] + D Arabinose [periplasm] => H+ [cytosol] + D Arabinose [cytosol] | several | - | - | -
D-arabinose transport via proton antiport (periplasm) | H+ [periplasm] + D Arabinose [cytosol] => H+ [cytosol] + D Arabinose [periplasm] | several | - | NZ_CP070062_1_1889 | -
Glutathione export via ABC system (cytoplasm to periplasm) | ATP [cytosol] + Reduced glutathione [cytosol] + H2O [cytosol] => ADP [cytosol] + H+ [cytosol] + Phosphate [cytosol] + Reduced glutathione [periplasm] | several | - | NZ_CP070062_1_2050 or NZ_CP070062_1_3116 | -
Reduced glutathione via ABC system (periplasm) | ATP [cytosol] + H2O [cytosol] + Reduced glutathione [periplasm] => ADP [cytosol] + Reduced glutathione [cytosol] + H+ [cytosol] + Phosphate [cytosol] | several | - | NZ_CP070062_1_298 or (NZ_CP070062_1_298 and NZ_CP070062_1_299) | -
L-lysine transport via ABC system (periplasm) | ATP [cytosol] + H2O [cytosol] + L-Lysine [periplasm] => ADP [cytosol] + H+ [cytosol] + L-Lysine [cytosol] + Phosphate [cytosol] | several | 3.6.3.21 | NZ_CP070062_1_2271 or NZ_CP070062_1_908 or (NZ_CP070062_1_2500 and NZ_CP070062_1_2859) or (NZ_CP070062_1_2858 and NZ_CP070062_1_2859) | -
L-lysine transport out via proton antiport (cytoplasm to periplasm) | L-Lysine [cytosol] + H+ [periplasm] => H+ [cytosol] + L-Lysine [periplasm] | several | - | - | -
Malate transport via proton symport (2 H) (periplasm) | 2 H+ [periplasm] + L-Malate [periplasm] => 2 H+ [cytosol] + L-Malate [cytosol] | several | - | NZ_CP070062_1_1539 | -
L-malate transport out via proton antiport (periplasm) | L-Malate [cytosol] + H+ [periplasm] => H+ [cytosol] + L-Malate [periplasm] | several | - | - | -
Spermidine transport via ABC system (periplasm) | ATP [cytosol] + H2O [cytosol] + Spermidine [periplasm] => ADP [cytosol] + H+ [cytosol] + Phosphate [cytosol] + Spermidine [cytosol] | several | 3.6.3.31 | NZ_CP070062_1_1589 or NZ_CP070062_1_603 or (NZ_CP070062_1_1589 and NZ_CP070062_1_1590) or (NZ_CP070062_1_2944 and NZ_CP070062_1_2945) or (NZ_CP070062_1_1589 and NZ_CP070062_1_1590 and NZ_CP070062_1_1591) | -
Spermidine transport out via proton antiport (periplasm) | Spermidine [cytosol] + H+ [periplasm] => H+ [cytosol] + Spermidine [periplasm] | several | - | - | -

Subsystem: Transport, Inner Membrane